AGORA2 Escherichia coli KTE161: Pyrimidine synthesis
Organism: Escherichia coli KTE161
23 reactions and 22 genes.

reaction | equation | compartment | EC | gene rule | PMID
CBPS: Carbamoyl-Phosphate Synthase (Glutamine-Hydrolysing) | 2 ATP + L-glutamine + H2O + Bicarbonate => 2 ADP + Carbamoyl phosphate + L-glutamate + 2 H+ + phosphate | cytosol | 6.3.5.5 | 1182733.3.2123_4.peg or 1182733.3.2124_1.peg | -
ASPCT: aspartate carbamoyltransferase | L-aspartate + Carbamoyl phosphate => N-Carbamoyl-L-aspartate + H+ + phosphate | cytosol | 2.1.3.2 | 1182733.3.1855_5.peg | -
DHORTS: Dihydroorotase | (S)-dihydroorotate + H2O <=> N-Carbamoyl-L-aspartate + H+ | cytosol | 3.5.2.3 | 1182733.3.3332_6.peg | -
CTPS2: CTP Synthase (Glutamine) | ATP + L-glutamine + H2O + UTP => ADP + CTP + L-glutamate + 2 H+ + phosphate | cytosol | 6.3.4.2 | 1182733.3.191_19.peg | -
DHORD2: dihydoorotic acid dehydrogenase (quinone8) | (S)-dihydroorotate + Ubiquinone-8 => Orotate + Ubiquinol-8 | cytosol | 1.3.5.2 | 1182733.3.3208_12.peg | -
OROTPT: Orotidine-5-phosphate pyrophosphate phosphoribosyltransferase | Orotate + 5-Phospho-alpha-D-ribose 1-diphosphate => Orotidine 5-phosphate + Diphosphate | cytosol | 2.4.2.10 | 1182733.3.1166_13.peg | -
OMPDC: Orotidine-5-Phosphate Decarboxylase | H+ + Orotidine 5-phosphate => CO2 + UMP | cytosol | 4.1.1.23 | 1182733.3.3597_14.peg | -
DHORD5: dihydroorotic acid (menaquinone-8) | (S)-dihydroorotate + Menaquinone 8 => Menaquinol 8 + Orotate | cytosol | 1.3.5.2 | 1182733.3.3208_12.peg | -
URIK1: Uridine Kinase (ATP:Uridine) | ATP + Uridine => ADP + H+ + UMP | cytosol | 2.7.1.213, 2.7.1.48 | A31G_RS02475 or WP_001295424.1 or (WP_000808392.1 or A31G_RS21905) | -
URIK10: cytidine kinase (dCTP:Cytidine) | Cytidine + dCTP => CMP + dCDP + H+ | cytosol | 2.7.1.48 | A31G_RS02475 or (WP_000808392.1 or A31G_RS21905) | -
URIK11: cytidine kinase (dUTP:Cytidine) | Cytidine + dUTP => CMP + dUDP + H+ | cytosol | 2.7.1.48 | A31G_RS02475 or (WP_000808392.1 or A31G_RS21905) | -
URIK12: cytidine kinase (dATP:Cytidine) | Cytidine + dATP => CMP + dADP + H+ | cytosol | 2.7.1.48 | A31G_RS02475 or (WP_000808392.1 or A31G_RS21905) | -
URIK13: cytidine kinase (dGTP:Cytidine) | Cytidine + dGTP => CMP + dGDP + H+ | cytosol | 2.7.1.48 | A31G_RS02475 or (A31G_RS21905 or WP_000808392.1) | -
URIK14: cytidine kinase (dTTP:Cytidine) | Cytidine + dTTP => CMP + dTDP + H+ | cytosol | 2.7.1.48 | A31G_RS02475 or (WP_000808392.1 or A31G_RS21905) | -
URIK2: uridine kinase (GTP:Uridine) | GTP + Uridine => GDP + H+ + UMP | cytosol | 2.7.1.48 | A31G_RS02475 or WP_001295424.1 or (WP_000808392.1 or A31G_RS21905) | -
URIK3: uridine kinase (ITP:Uridine) | ITP(3-) + Uridine => H+ + IDP(3-) + UMP | cytosol | 2.7.1.48 | A31G_RS02475 or WP_001295424.1 or (WP_000808392.1 or A31G_RS21905) | -
URIK4: uridine kinase (UTP:Uridine) | Uridine + UTP => H+ + UDP + UMP | cytosol | 2.7.1.48 | A31G_RS02475 or (A31G_RS21905 or WP_000808392.1) | -
URIK5: uridine kinase (dCTP:Uridine) | dCTP + Uridine => dCDP + H+ + UMP | cytosol | 2.7.1.48 | A31G_RS02475 or (A31G_RS21905 or WP_000808392.1) | -
URIK6: uridine kinase (dUTP:Uridine) | dUTP + Uridine => dUDP + H+ + UMP | cytosol | 2.7.1.48 | A31G_RS02475 or (A31G_RS21905 or WP_000808392.1) | -
URIK7: uridine kinase (dATP:Uridine) | dATP + Uridine => dADP + H+ + UMP | cytosol | 2.7.1.48 | A31G_RS02475 or (A31G_RS21905 or WP_000808392.1) | -
URIK8: uridine kinase (dGTP:Uridine) | dGTP + Uridine => dGDP + H+ + UMP | cytosol | 2.7.1.48 | A31G_RS02475 or (WP_000808392.1 or A31G_RS21905) | -
URIK9: uridine kinase (dTTP:Uridine) | dTTP + Uridine => dTDP + H+ + UMP | cytosol | 2.7.1.48 | A31G_RS02475 or (WP_000808392.1 or A31G_RS21905) | -
YUMPS: yUMP synthetase | alpha-D-Ribose 5-phosphate + uracil <=> H2O + Pseudouridine 5-phosphate | cytosol | 4.2.1.70 | (A31G_RS01240 and A31G_RS19820) or (A31G_RS13050 and (A31G_RS07480 or WP_000846343.1) and A31G_RS01920 and A31G_RS06465 and A31G_RS07235 and (A31G_RS22870 or WP_000079100.1)) | -

Genes: 1182733.3.1855_5.peg, 1182733.3.2123_4.peg, 1182733.3.2124_1.peg, 1182733.3.191_19.peg, 1182733.3.3208_12.peg, 1182733.3.3332_6.peg, 1182733.3.3597_14.peg, 1182733.3.1166_13.peg, A31G_RS02475, WP_001295424.1, WP_000808392.1, A31G_RS21905, A31G_RS01240, A31G_RS19820, A31G_RS13050, A31G_RS07480, WP_000846343.1, A31G_RS01920, A31G_RS06465, A31G_RS07235, A31G_RS22870, WP_000079100.1